One subsystem of AGORA2 Streptococcus mutans 66 2A, a genome-scale metabolic model of Streptococcus mutans 66 2A, version 2.01: 8 reactions and 12 genes.

- Citrate <=> cis-Aconitate + H2O in the cytosol. aconitase (half-reaction A, Citrate hydro-lyase) (EC 4.2.1.3), encoded by (WP_002304532.1 or SMU94_RS03890) and unknown gene.
- cis-Aconitate + H2O <=> Isocitrate in the cytosol. aconitase (half-reaction B, Isocitrate hydro-lyase) (EC 4.2.1.3), encoded by unknown gene and (SMU94_RS03890 or WP_002304532.1).
- Isocitrate + NADP+ => 2-Oxoglutarate + CO2 + NADPH in the cytosol. Isocitrate Dehydrogenase (NADP) (EC 1.1.1.42), encoded by 857111.3.1104_7.peg.
- Citrate => Acetate + Oxaloacetate in the cytosol. Citrate Lyase (EC 4.1.3.6), encoded by SMU94_RS00245 or SMU94_RS00250 or SMU94_RS00240.
- ITP(3-) + Oxaloacetate => CO2 + IDP(3-) + Phosphoenolpyruvate in the cytosol. ITP oxaloacetate carboxy lyase adding ITP phosphoenolpyruvate forming, irreversible, encoded by SMU94_RS03780 or coaC [WP_002262265.1] or SMU94_RS07225.
- Citrate + CoA + H+ <=> Acetyl-CoA + H2O + Oxaloacetate in the cytosol. Oxaloacetate synthase, reversible (EC 2.3.3.1, 2.3.3.3, 4.1.3.7), encoded by 857111.3.1105.peg.
- ATP + Oxaloacetate => ADP + CO2 + Phosphoenolpyruvate in the cytosol. phosphoenolpyruvate carboxykinase (EC 4.1.1.49), encoded by SMU94_RS06735.
- L-malate + NAD+ => CO2 + NADH + Pyruvate in the cytosol. malic enzyme (NAD) (EC 1.1.1.38), encoded by SMU94_RS05405.

Genes: WP_002304532.1, SMU94_RS03890, SMU94_RS00245, SMU94_RS00250, SMU94_RS00240, 857111.3.1104_7.peg, SMU94_RS05405, SMU94_RS03780, coaC, SMU94_RS07225, 857111.3.1105.peg, SMU94_RS06735

Subsystem: Citric acid cycle